One subsystem of Path2Models BMID000000141203, a genome-scale metabolic model of Haemophilus somnus (strain 2336): 3 reactions and 4 genes.
The model assigns no subsystems; reactions are grouped by the KEGG pathway of their KEGG reaction, so a group may be only a fragment of its pathway. Arrows are two-way because the pipeline did not curate directions.

1. 1D-myo-Inositol 3-phosphate phosphohydrolase, EC 3.1.3.25
   H2O + 1D-myo-inositol 3-phosphate(2-) <-> myo-inositol + phosphate  (intracellular)
   Genes: suhB [HSM_0151]

2. myo-Inositol:NAD+ 2-oxidoreductase, EC 1.1.1.18
   H(+) + NADH(2-) + 2,4,6/3,5-pentahydroxycyclohexanone <-> myo-inositol + NAD(+)  (intracellular)
   Genes: iolG [HSM_0435]

3. dTDPglucose 4,6-hydro-lyase, EC 4.2.1.46
   H2O + dTDP-4-dehydro-6-deoxy-alpha-D-glucose <-> dTDP-alpha-D-glucose  (intracellular)
   Genes: rfbB [HSM_1118] or MetaCyc_GHWT_1153_MONOMER

Subsystem: Streptomycin biosynthesis